AGORA2 Escherichia coli DEC1D: Fructose and mannose metabolism
Organism: Escherichia coli DEC1D
31 reactions and 65 genes.

reaction | equation | compartment | EC | gene rule | PMID
ATP:D-allose 6-phosphotransferase | D-Allose + ATP <=> ADP + D-Allose 6-phosphate + H+ | cytosol | - | WP_000291308.1 | -
alpha-D-mannosyl-3-phosphoglycerate phosphohydrolase | 2-(alpha-D-Mannosyl)-3-phosphoglycerate + H2O <=> H+ + 2(alpha-D-Mannosyl)-D-glycerate + phosphate | cytosol | - | WP_001339356.1 | -
D-Fructose 2-phosphate phosphatase | beta-D-Fructose 2-phosphate + H2O <=> D-Fructose + H+ + phosphate | cytosol | - | WP_001298457.1 | -
Hexokinase (D-Fructose:ATP) | ATP + D-Fructose => ADP + D-Fructose 6-phosphate + H+ | cytosol | 2.7.1.1, 2.7.1.4 | - | -
ADP:D-fructose-6-phosphate 1-phosphotransferase | ADP + D-Fructose 6-phosphate <=> AMP + D-Fructose 1,6-bisphosphate + H+ | cytosol | - | BC41_RS21270 or WP_000285497.1 or WP_000196715.1 or WP_001339851.1 or BC41_RS01845 | -
mannitol-1-phosphate 5-dehydrogenase | D-Mannitol 1-phosphate + NAD+ <=> D-Fructose 6-phosphate + H+ + NADH | cytosol | 1.1.1.17 | (BC41_RS03160 or WP_000645407.1 or WP_071525581.1) or (WP_000645407.1 or BC41_RS03160 or WP_071525581.1) | -
Mannose-6-Phosphate Isomerase | D-Mannose 6-phosphate <=> D-Fructose 6-phosphate | cytosol | 5.3.1.8 | BC41_RS10995 or BC41_RS10940 or BC41_RS13105 or WP_001170687.1 | -
sorbitol-6-phosphate dehydrogenase | NAD+ + D-Sorbitol 6-phosphate <=> D-Fructose 6-phosphate + H+ + NADH | cytosol | 1.1.1.140 | (BC41_RS00330 or WP_001195410.1) or (WP_001195410.1 or BC41_RS00330) | -
Ketohexokinase | ATP + D-Fructose => ADP + D-Fructose 1-phosphate + H+ | cytosol | 2.7.1.3 | BC41_RS00610 | -
D-Fructose 1-Phosphate D-Glyceraldehyde-3-Phosphate-Lyase | D-Fructose 1-phosphate <=> Dihydroxyacetone phosphate + D-Glyceraldehyde | cytosol | 4.1.2.13 | BC41_RS06850 or WP_000440775.1 | -
L-fuculose 1-phosphate aldolase | L-Fuculose 1-phosphate <=> Dihydroxyacetone phosphate + (S)-lactaldehyde | cytosol | 4.1.2.17 | BC41_RS07355 or BC41_RS05625 | -
Rhamnulose-1-phosphate aldolase | L-Rhamnulose 1-phosphate <=> Dihydroxyacetone phosphate + (S)-lactaldehyde | cytosol | 4.1.2.19 | BC41_RS01030 or WP_001179755.1 | -
Triokinase | ATP + D-Glyceraldehyde => ADP + Glyceraldehyde 3-phosphate + H+ | cytosol | 2.7.1.28 | BC41_RS19145 or WP_001339221.1 | -
D-mannitol dehydrogenase | D-Mannitol + NAD+ <=> D-Fructose + H+ + NADH | cytosol | 1.1.1.67, 1.1.1.11 | WP_000660943.1 or BC41_RS10745 | -
xylose isomerase | D-glucose <=> D-Fructose | cytosol | 5.3.1.5 | (WP_001149592.1 or BC41_RS03300) or (BC41_RS00305 or WP_000789981.1) | -
ATP:erythritol 4-phosphotransferase | ATP + Erythritol <=> ADP + D-Erythritol 4-phosphate | cytosol | - | WP_000136804.1 or BC41_RS00905 | -
Fructose-2, 6-Bisphosphate 2-Phosphatase | beta-D-fructofuranose 2,6-bisphosphate(4-) + H2O => D-Fructose 6-phosphate + phosphate | cytosol | 3.1.3.46 | BC41_RS19310 or BC41_RS00830 or BC41_RS00820 or BC41_RS00835 | -
L-fucose isomerase | L-fucose <=> L-fuculose | cytosol | 5.3.1.25 | WP_032161167.1 or BC41_RS07345 | -
L-fuculokinase | ATP + L-fuculose => ADP + L-Fuculose 1-phosphate + H+ | cytosol | 2.7.1.51 | (BC41_RS07340 or WP_000808354.1) or WP_001171665.1 | -
Fucokinase | ATP + L-fucose => ADP + L-Fucose 1-phosphate + H+ | cytosol | 2.7.1.52 | BC41_RS10210 or WP_000091263.1 | -
Hexokinase (D-Mannose:ATP) | ATP + D-Mannose => ADP + H+ + D-Mannose 6-phosphate | cytosol | 2.7.1.1, 2.7.1.7 | - | -
Phosphomannomutase | D-Mannose 1-phosphate <=> D-Mannose 6-phosphate | cytosol | 5.4.2.8 | BC41_RS10945 or BC41_RS11000 | -
Mannose-1-Phosphate Guanylyltransferase (GDP) | GDP + H+ + D-Mannose 1-phosphate => GDP-alpha-D-mannose(2-) + phosphate | cytosol | 2.7.7.22 | (BC41_RS10995 or BC41_RS10940) or (BC41_RS10940 or BC41_RS10995) | -
GDP-D-Mannose Dehydratase | GDP-alpha-D-mannose(2-) => GDP-4-dehydro-6-deoxy-alpha-D-mannose(2-) + H2O | cytosol | 4.2.1.47 | BC41_RS10920 or WP_000048172.1 or WP_024168705.1 or BC41_RS10990 | -
GDP-L-Fucose Synthase | GDP-4-dehydro-6-deoxy-alpha-D-mannose(2-) + H+ + NADPH => GDP-L-fucose(2-) + NADP+ | cytosol | 1.1.1.271 | BC41_RS23685 or BC41_RS10925 | -
Alpha-galactosidase (EC 3.2.1.22) | H2O + mannotriose (beta-1,4) <=> D-Galactose + Melibiose | cytosol | 3.2.1.22 | BC41_RS22700 | -
mannitol 1 phosphatase | H2O + D-Mannitol 1-phosphate => D-Mannitol + phosphate | cytosol | - | BC41_RS16790 | -
L-rhamnose isomerase | L-Rhamnose <=> L-Rhamnulose | cytosol | 5.3.1.14 | (BC41_RS01025 or WP_001409619.1) or (BC41_RS01025 or WP_001409619.1) | -
rhamnulokinase | ATP + L-Rhamnulose => ADP + H+ + L-Rhamnulose 1-phosphate | cytosol | 2.7.1.5 | BC41_RS01020 or WP_000144099.1 | -
salicylaldehyde:NAD+ oxidoreductase | H2O + NAD+ + Salicylaldehyde <=> 2 H+ + NADH + Salicylic acid, o-Hydroxybenzoic acid | cytosol | - | WP_000799949.1 or BC41_RS03995 or WP_001289165.1 | -
L-sorbose 1-phosphate reductase | NADPH + L-Sorbose 1-phosphate <=> NADP+ + D-Sorbitol 6-phosphate | cytosol | 1.1.1.- | WP_000853194.1 or WP_000858541.1 or BC41_RS00355 | -